alpha-Linolenic acid metabolism in Pseudomonas putida KT2440
Subsystem of model_ppu4 (SystemsBioinformatics/pub-data), a genome-scale metabolic model of Pseudomonas putida KT2440. It holds 5 reactions and 7 genes.

- 3-Hexenal + H+ + NADH <-> NAD+ + 3-Hexenol in the C 00001. R10783 (3-Hexenal+NADH+H+<=>3-Hexenol+NAD+), encoded by PP_3839.
- 3-Hydroxy-OPC8-CoA <-> trans-2-Enoyl-OPC8-CoA + H2O in the C 00001. R07889 (3-Hydroxy-OPC8-CoA<=>trans-2-Enoyl-OPC8-CoA+H2O), encoded by PP_3732 or PP_3283 or PP_3358 or PP_3284 or PP_1412 or PP_2217.
- 3-Hydroxy-OPC6-CoA <-> trans-2-Enoyl-OPC6-CoA + H2O in the C 00001. R07893 (3-Hydroxy-OPC6-CoA<=>trans-2-Enoyl-OPC6-CoA+H2O), encoded by PP_3284 or PP_1412 or PP_3732 or PP_3283 or PP_3358 or PP_2217.
- 3-Hydroxy-OPC4-CoA <-> trans-2-Enoyl-OPC4-CoA + H2O in the C 00001. R07897 (3-Hydroxy-OPC4-CoA<=>trans-2-Enoyl-OPC4-CoA+H2O), encoded by PP_3358 or PP_2217 or PP_3732 or PP_3284 or PP_3283 or PP_1412.
- (9Z,15Z)-(13S)-12,13-Epoxyoctadeca-9,11,15-trienoic acid + H2O <-> 9-Hydroxy-12-oxo-10(E),15(Z)-octadecadienoic acid in the C 00001. R12140 ((9Z,15Z)-(13S)-12,13-Epoxyoctadeca-9,11,15-trienoicacid+H2O<=>9-Hydroxy-12-oxo-10(E),15(Z)-octadecadienoicacid), no gene assigned.